Transport in an organism or community that the file does not name (part 12 of 33)
Subsystem of ecModel_batch of yeastGEM (broke-why/cell_factory_design_tutorials), a genome-scale metabolic model of an organism or community that the file does not name. It holds 4745 reactions and 582 genes.
The model file names no subsystems; reactions are grouped by the subsystem or pathway that their identifiers have in BiGG, VMH, KEGG or MetaCyc, so a group may be only a fragment of its pathway.

- cardiolipin (1-18:1, 2-16:1, 3-18:1, 4-16:1) [mitochondrial membrane] + 1-acylglycerophosphocholine (16:1) [mitochondrial membrane] + 8.2305e-06 prot_Q06510 [cytoplasm] => monolysocardiolipin (2-16:1, 3-18:1, 4-16:1) [mitochondrial membrane] + phosphatidylcholine (1-16:1, 2-18:1) [mitochondrial membrane]. MLCL (2-16:1, 3-18:1, 4-16:1):PC (1-16:1, 2-18:1) acyltransferase, mitochondrial membrane (reversible) (No1), encoded by TAZ1.
- monolysocardiolipin (2-16:1, 3-18:1, 4-16:1) [mitochondrial membrane] + phosphatidylcholine (1-16:1, 2-18:1) [mitochondrial membrane] + 8.2305e-06 prot_Q06510 [cytoplasm] => cardiolipin (1-18:1, 2-16:1, 3-18:1, 4-16:1) [mitochondrial membrane] + 1-acylglycerophosphocholine (16:1) [mitochondrial membrane]. MLCL (2-16:1, 3-18:1, 4-16:1):PC (1-16:1, 2-18:1) acyltransferase, mitochondrial membrane (No1), encoded by TAZ1.
- cardiolipin (1-18:1, 2-16:1, 3-18:1, 4-16:1) [mitochondrial membrane] + 1-acylglycerophosphocholine (18:0) [mitochondrial membrane] + 8.2305e-06 prot_Q06510 [cytoplasm] => monolysocardiolipin (2-16:1, 3-18:1, 4-16:1) [mitochondrial membrane] + phosphatidylcholine (1-18:0, 2-18:1) [mitochondrial membrane]. MLCL (2-16:1, 3-18:1, 4-16:1):PC (1-18:0, 2-18:1) acyltransferase, mitochondrial membrane (reversible) (No1), encoded by TAZ1.
- monolysocardiolipin (2-16:1, 3-18:1, 4-16:1) [mitochondrial membrane] + phosphatidylcholine (1-18:0, 2-18:1) [mitochondrial membrane] + 8.2305e-06 prot_Q06510 [cytoplasm] => cardiolipin (1-18:1, 2-16:1, 3-18:1, 4-16:1) [mitochondrial membrane] + 1-acylglycerophosphocholine (18:0) [mitochondrial membrane]. MLCL (2-16:1, 3-18:1, 4-16:1):PC (1-18:0, 2-18:1) acyltransferase, mitochondrial membrane (No1), encoded by TAZ1.
- cardiolipin (1-18:1, 2-16:1, 3-18:1, 4-16:1) [mitochondrial membrane] + 1-acylglycerophosphocholine (18:1) [mitochondrial membrane] + 8.2305e-06 prot_Q06510 [cytoplasm] => monolysocardiolipin (2-16:1, 3-18:1, 4-16:1) [mitochondrial membrane] + phosphatidylcholine (1-18:1, 2-18:1) [mitochondrial membrane]. MLCL (2-16:1, 3-18:1, 4-16:1):PC (1-18:1, 2-18:1) acyltransferase, mitochondrial membrane (reversible) (No1), encoded by TAZ1.
- monolysocardiolipin (2-16:1, 3-18:1, 4-16:1) [mitochondrial membrane] + phosphatidylcholine (1-18:1, 2-18:1) [mitochondrial membrane] + 8.2305e-06 prot_Q06510 [cytoplasm] => cardiolipin (1-18:1, 2-16:1, 3-18:1, 4-16:1) [mitochondrial membrane] + 1-acylglycerophosphocholine (18:1) [mitochondrial membrane]. MLCL (2-16:1, 3-18:1, 4-16:1):PC (1-18:1, 2-18:1) acyltransferase, mitochondrial membrane (No1), encoded by TAZ1.
- cardiolipin (1-18:1, 2-16:1, 3-18:1, 4-16:1) [mitochondrial membrane] + 1-acylglycerophosphocholine (16:0) [mitochondrial membrane] + 8.2305e-06 prot_Q06510 [cytoplasm] => monolysocardiolipin (1-18:1, 2-16:1, 4-16:1) [mitochondrial membrane] + phosphatidylcholine (1-16:0, 2-18:1) [mitochondrial membrane]. MLCL (1-18:1, 2-16:1, 4-16:1):PC (1-16:0, 2-18:1) acyltransferase, mitochondrial membrane (reversible) (No1), encoded by TAZ1.
- monolysocardiolipin (1-18:1, 2-16:1, 4-16:1) [mitochondrial membrane] + phosphatidylcholine (1-16:1, 2-18:1) [mitochondrial membrane] + 8.2305e-06 prot_Q06510 [cytoplasm] => cardiolipin (1-18:1, 2-16:1, 3-18:1, 4-16:1) [mitochondrial membrane] + 1-acylglycerophosphocholine (16:1) [mitochondrial membrane]. MLCL (1-18:1, 2-16:1, 4-16:1):PC (1-16:1, 2-18:1) acyltransferase, mitochondrial membrane (No1), encoded by TAZ1.
- cardiolipin (1-18:1, 2-16:1, 3-18:1, 4-16:1) [mitochondrial membrane] + 1-acylglycerophosphocholine (16:1) [mitochondrial membrane] + 8.2305e-06 prot_Q06510 [cytoplasm] => monolysocardiolipin (1-18:1, 2-16:1, 4-16:1) [mitochondrial membrane] + phosphatidylcholine (1-16:1, 2-18:1) [mitochondrial membrane]. MLCL (1-18:1, 2-16:1, 4-16:1):PC (1-16:1, 2-18:1) acyltransferase, mitochondrial membrane (reversible) (No1), encoded by TAZ1.
- monolysocardiolipin (1-18:1, 2-16:1, 4-16:1) [mitochondrial membrane] + phosphatidylcholine (1-18:0, 2-18:1) [mitochondrial membrane] + 8.2305e-06 prot_Q06510 [cytoplasm] => cardiolipin (1-18:1, 2-16:1, 3-18:1, 4-16:1) [mitochondrial membrane] + 1-acylglycerophosphocholine (18:0) [mitochondrial membrane]. MLCL (1-18:1, 2-16:1, 4-16:1):PC (1-18:0, 2-18:1) acyltransferase, mitochondrial membrane (No1), encoded by TAZ1.
- cardiolipin (1-18:1, 2-16:1, 3-18:1, 4-16:1) [mitochondrial membrane] + 1-acylglycerophosphocholine (18:0) [mitochondrial membrane] + 8.2305e-06 prot_Q06510 [cytoplasm] => monolysocardiolipin (1-18:1, 2-16:1, 4-16:1) [mitochondrial membrane] + phosphatidylcholine (1-18:0, 2-18:1) [mitochondrial membrane]. MLCL (1-18:1, 2-16:1, 4-16:1):PC (1-18:0, 2-18:1) acyltransferase, mitochondrial membrane (reversible) (No1), encoded by TAZ1.
- monolysocardiolipin (1-18:1, 2-16:1, 4-16:1) [mitochondrial membrane] + phosphatidylcholine (1-18:1, 2-18:1) [mitochondrial membrane] + 8.2305e-06 prot_Q06510 [cytoplasm] => cardiolipin (1-18:1, 2-16:1, 3-18:1, 4-16:1) [mitochondrial membrane] + 1-acylglycerophosphocholine (18:1) [mitochondrial membrane]. MLCL (1-18:1, 2-16:1, 4-16:1):PC (1-18:1, 2-18:1) acyltransferase, mitochondrial membrane (No1), encoded by TAZ1.
- cardiolipin (1-18:1, 2-16:1, 3-18:1, 4-16:1) [mitochondrial membrane] + 1-acylglycerophosphocholine (18:1) [mitochondrial membrane] + 8.2305e-06 prot_Q06510 [cytoplasm] => monolysocardiolipin (1-18:1, 2-16:1, 4-16:1) [mitochondrial membrane] + phosphatidylcholine (1-18:1, 2-18:1) [mitochondrial membrane]. MLCL (1-18:1, 2-16:1, 4-16:1):PC (1-18:1, 2-18:1) acyltransferase, mitochondrial membrane (reversible) (No1), encoded by TAZ1.
- monolysocardiolipin (2-16:1, 3-18:0, 4-16:1) [mitochondrial membrane] + phosphatidylcholine (1-18:1, 2-18:1) [mitochondrial membrane] + 8.2305e-06 prot_Q06510 [cytoplasm] => cardiolipin (1-18:1, 2-16:1, 3-18:0, 4-16:1) [mitochondrial membrane] + 1-acylglycerophosphocholine (18:1) [mitochondrial membrane]. MLCL (2-16:1, 3-18:0, 4-16:1):PC (1-18:1, 2-18:1) acyltransferase, mitochondrial membrane (No1), encoded by TAZ1.
- cardiolipin (1-18:1, 2-16:1, 3-18:0, 4-16:1) [mitochondrial membrane] => 1.40594 cardiolipin backbone [mitochondrial membrane] + 0.508826 C16:1 chain [cytoplasm] + 0.284483 C18:0 chain [cytoplasm] + 0.282467 C18:1 chain [cytoplasm]. cardiolipin (1-18:1, 2-16:1, 3-18:0, 4-16:1) [mitochondrial membrane] SLIME rxn, no gene assigned.
- H2O [mitochondrial membrane] + cardiolipin (1-18:1, 2-16:1, 3-18:0, 4-16:1) [mitochondrial membrane] + 1.7253e-06 prot_P53264 [cytoplasm] => H+ [mitochondrial membrane] + stearate [mitochondrial membrane] + monolysocardiolipin (1-18:1, 2-16:1, 4-16:1) [mitochondrial membrane]. CL (1-18:1, 2-16:1, 3-18:0, 4-16:1) phospholipase (3-position), mitochondrial membrane (No1), encoded by CLD1.
- cardiolipin (1-18:1, 2-16:1, 3-18:0, 4-16:1) [mitochondrial membrane] + 1-acylglycerophosphocholine (16:0) [mitochondrial membrane] + 8.2305e-06 prot_Q06510 [cytoplasm] => monolysocardiolipin (2-16:1, 3-18:0, 4-16:1) [mitochondrial membrane] + phosphatidylcholine (1-16:0, 2-18:1) [mitochondrial membrane]. MLCL (2-16:1, 3-18:0, 4-16:1):PC (1-16:0, 2-18:1) acyltransferase, mitochondrial membrane (reversible) (No1), encoded by TAZ1.
- monolysocardiolipin (2-16:1, 3-18:0, 4-16:1) [mitochondrial membrane] + phosphatidylcholine (1-16:0, 2-16:1) [mitochondrial membrane] + 8.2305e-06 prot_Q06510 [cytoplasm] => cardiolipin (1-16:1, 2-16:1, 3-18:0, 4-16:1) [mitochondrial membrane] + 1-acylglycerophosphocholine (16:0) [mitochondrial membrane]. MLCL (2-16:1, 3-18:0, 4-16:1):PC (1-16:0, 2-16:1) acyltransferase, mitochondrial membrane (No1), encoded by TAZ1.
- cardiolipin (1-16:1, 2-16:1, 3-18:0, 4-16:1) [mitochondrial membrane] => 1.37789 cardiolipin backbone [mitochondrial membrane] + 0.763239 C16:1 chain [cytoplasm] + 0.284483 C18:0 chain [cytoplasm]. cardiolipin (1-16:1, 2-16:1, 3-18:0, 4-16:1) [mitochondrial membrane] SLIME rxn, no gene assigned.
- H2O [mitochondrial membrane] + cardiolipin (1-16:1, 2-16:1, 3-18:0, 4-16:1) [mitochondrial membrane] + 1.7253e-06 prot_P53264 [cytoplasm] => H+ [mitochondrial membrane] + stearate [mitochondrial membrane] + monolysocardiolipin (1-16:1, 2-16:1, 4-16:1) [mitochondrial membrane]. CL (1-16:1, 2-16:1, 3-18:0, 4-16:1) phospholipase (3-position), mitochondrial membrane (No1), encoded by CLD1.
- cardiolipin (1-16:1, 2-16:1, 3-18:0, 4-16:1) [mitochondrial membrane] + 1-acylglycerophosphocholine (16:0) [mitochondrial membrane] + 8.2305e-06 prot_Q06510 [cytoplasm] => monolysocardiolipin (2-16:1, 3-18:0, 4-16:1) [mitochondrial membrane] + phosphatidylcholine (1-16:0, 2-16:1) [mitochondrial membrane]. MLCL (2-16:1, 3-18:0, 4-16:1):PC (1-16:0, 2-16:1) acyltransferase, mitochondrial membrane (reversible) (No1), encoded by TAZ1.
- monolysocardiolipin (2-16:1, 3-18:0, 4-16:1) [mitochondrial membrane] + phosphatidylcholine (1-16:1, 2-16:1) [mitochondrial membrane] + 8.2305e-06 prot_Q06510 [cytoplasm] => cardiolipin (1-16:1, 2-16:1, 3-18:0, 4-16:1) [mitochondrial membrane] + 1-acylglycerophosphocholine (16:1) [mitochondrial membrane]. MLCL (2-16:1, 3-18:0, 4-16:1):PC (1-16:1, 2-16:1) acyltransferase, mitochondrial membrane (No1), encoded by TAZ1.
- cardiolipin (1-16:1, 2-16:1, 3-18:0, 4-16:1) [mitochondrial membrane] + 1-acylglycerophosphocholine (16:1) [mitochondrial membrane] + 8.2305e-06 prot_Q06510 [cytoplasm] => monolysocardiolipin (2-16:1, 3-18:0, 4-16:1) [mitochondrial membrane] + phosphatidylcholine (1-16:1, 2-16:1) [mitochondrial membrane]. MLCL (2-16:1, 3-18:0, 4-16:1):PC (1-16:1, 2-16:1) acyltransferase, mitochondrial membrane (reversible) (No1), encoded by TAZ1.
- monolysocardiolipin (2-16:1, 3-18:0, 4-16:1) [mitochondrial membrane] + phosphatidylcholine (1-18:0, 2-16:1) [mitochondrial membrane] + 8.2305e-06 prot_Q06510 [cytoplasm] => cardiolipin (1-16:1, 2-16:1, 3-18:0, 4-16:1) [mitochondrial membrane] + 1-acylglycerophosphocholine (18:0) [mitochondrial membrane]. MLCL (2-16:1, 3-18:0, 4-16:1):PC (1-18:0, 2-16:1) acyltransferase, mitochondrial membrane (No1), encoded by TAZ1.
- cardiolipin (1-16:1, 2-16:1, 3-18:0, 4-16:1) [mitochondrial membrane] + 1-acylglycerophosphocholine (18:0) [mitochondrial membrane] + 8.2305e-06 prot_Q06510 [cytoplasm] => monolysocardiolipin (2-16:1, 3-18:0, 4-16:1) [mitochondrial membrane] + phosphatidylcholine (1-18:0, 2-16:1) [mitochondrial membrane]. MLCL (2-16:1, 3-18:0, 4-16:1):PC (1-18:0, 2-16:1) acyltransferase, mitochondrial membrane (reversible) (No1), encoded by TAZ1.
- monolysocardiolipin (2-16:1, 3-18:0, 4-16:1) [mitochondrial membrane] + phosphatidylcholine (1-18:1, 2-16:1) [mitochondrial membrane] + 8.2305e-06 prot_Q06510 [cytoplasm] => cardiolipin (1-16:1, 2-16:1, 3-18:0, 4-16:1) [mitochondrial membrane] + 1-acylglycerophosphocholine (18:1) [mitochondrial membrane]. MLCL (2-16:1, 3-18:0, 4-16:1):PC (1-18:1, 2-16:1) acyltransferase, mitochondrial membrane (No1), encoded by TAZ1.
- cardiolipin (1-16:1, 2-16:1, 3-18:0, 4-16:1) [mitochondrial membrane] + 1-acylglycerophosphocholine (18:1) [mitochondrial membrane] + 8.2305e-06 prot_Q06510 [cytoplasm] => monolysocardiolipin (2-16:1, 3-18:0, 4-16:1) [mitochondrial membrane] + phosphatidylcholine (1-18:1, 2-16:1) [mitochondrial membrane]. MLCL (2-16:1, 3-18:0, 4-16:1):PC (1-18:1, 2-16:1) acyltransferase, mitochondrial membrane (reversible) (No1), encoded by TAZ1.
- monolysocardiolipin (2-16:1, 3-18:0, 4-16:1) [mitochondrial membrane] + phosphatidylcholine (1-16:0, 2-18:1) [mitochondrial membrane] + 8.2305e-06 prot_Q06510 [cytoplasm] => cardiolipin (1-18:1, 2-16:1, 3-18:0, 4-16:1) [mitochondrial membrane] + 1-acylglycerophosphocholine (16:0) [mitochondrial membrane]. MLCL (2-16:1, 3-18:0, 4-16:1):PC (1-16:0, 2-18:1) acyltransferase, mitochondrial membrane (No1), encoded by TAZ1.
- cardiolipin (1-18:1, 2-16:1, 3-18:0, 4-16:1) [mitochondrial membrane] + 1-acylglycerophosphocholine (16:1) [mitochondrial membrane] + 8.2305e-06 prot_Q06510 [cytoplasm] => monolysocardiolipin (2-16:1, 3-18:0, 4-16:1) [mitochondrial membrane] + phosphatidylcholine (1-16:1, 2-18:1) [mitochondrial membrane]. MLCL (2-16:1, 3-18:0, 4-16:1):PC (1-16:1, 2-18:1) acyltransferase, mitochondrial membrane (reversible) (No1), encoded by TAZ1.
- monolysocardiolipin (2-16:1, 3-18:0, 4-16:1) [mitochondrial membrane] + phosphatidylcholine (1-16:1, 2-18:1) [mitochondrial membrane] + 8.2305e-06 prot_Q06510 [cytoplasm] => cardiolipin (1-18:1, 2-16:1, 3-18:0, 4-16:1) [mitochondrial membrane] + 1-acylglycerophosphocholine (16:1) [mitochondrial membrane]. MLCL (2-16:1, 3-18:0, 4-16:1):PC (1-16:1, 2-18:1) acyltransferase, mitochondrial membrane (No1), encoded by TAZ1.
- cardiolipin (1-18:1, 2-16:1, 3-18:0, 4-16:1) [mitochondrial membrane] + 1-acylglycerophosphocholine (18:0) [mitochondrial membrane] + 8.2305e-06 prot_Q06510 [cytoplasm] => monolysocardiolipin (2-16:1, 3-18:0, 4-16:1) [mitochondrial membrane] + phosphatidylcholine (1-18:0, 2-18:1) [mitochondrial membrane]. MLCL (2-16:1, 3-18:0, 4-16:1):PC (1-18:0, 2-18:1) acyltransferase, mitochondrial membrane (reversible) (No1), encoded by TAZ1.
- monolysocardiolipin (2-16:1, 3-18:0, 4-16:1) [mitochondrial membrane] + phosphatidylcholine (1-18:0, 2-18:1) [mitochondrial membrane] + 8.2305e-06 prot_Q06510 [cytoplasm] => cardiolipin (1-18:1, 2-16:1, 3-18:0, 4-16:1) [mitochondrial membrane] + 1-acylglycerophosphocholine (18:0) [mitochondrial membrane]. MLCL (2-16:1, 3-18:0, 4-16:1):PC (1-18:0, 2-18:1) acyltransferase, mitochondrial membrane (No1), encoded by TAZ1.
- cardiolipin (1-18:1, 2-16:1, 3-18:0, 4-16:1) [mitochondrial membrane] + 1-acylglycerophosphocholine (18:1) [mitochondrial membrane] + 8.2305e-06 prot_Q06510 [cytoplasm] => monolysocardiolipin (2-16:1, 3-18:0, 4-16:1) [mitochondrial membrane] + phosphatidylcholine (1-18:1, 2-18:1) [mitochondrial membrane]. MLCL (2-16:1, 3-18:0, 4-16:1):PC (1-18:1, 2-18:1) acyltransferase, mitochondrial membrane (reversible) (No1), encoded by TAZ1.
- monolysocardiolipin (2-16:1, 3-16:0, 4-18:1) [mitochondrial membrane] + phosphatidylcholine (1-18:1, 2-18:1) [mitochondrial membrane] + 8.2305e-06 prot_Q06510 [cytoplasm] => cardiolipin (1-18:1, 2-16:1, 3-16:0, 4-18:1) [mitochondrial membrane] + 1-acylglycerophosphocholine (18:1) [mitochondrial membrane]. MLCL (2-16:1, 3-16:0, 4-18:1):PC (1-18:1, 2-18:1) acyltransferase, mitochondrial membrane (No1), encoded by TAZ1.
- cardiolipin (1-18:1, 2-16:1, 3-16:0, 4-18:1) [mitochondrial membrane] => 1.40594 cardiolipin backbone [mitochondrial membrane] + 0.256429 C16:0 chain [cytoplasm] + 0.254413 C16:1 chain [cytoplasm] + 0.564934 C18:1 chain [cytoplasm]. cardiolipin (1-18:1, 2-16:1, 3-16:0, 4-18:1) [mitochondrial membrane] SLIME rxn, no gene assigned.
- H2O [mitochondrial membrane] + cardiolipin (1-18:1, 2-16:1, 3-16:0, 4-18:1) [mitochondrial membrane] + 1.7253e-06 prot_P53264 [cytoplasm] => H+ [mitochondrial membrane] + palmitate [mitochondrial membrane] + monolysocardiolipin (1-18:1, 2-16:1, 4-18:1) [mitochondrial membrane]. CL (1-18:1, 2-16:1, 3-16:0, 4-18:1) phospholipase (3-position), mitochondrial membrane (No1), encoded by CLD1.
- monolysocardiolipin (1-18:1, 2-16:1, 4-18:1) [mitochondrial membrane] + phosphatidylcholine (1-16:0, 2-16:1) [mitochondrial membrane] + 8.2305e-06 prot_Q06510 [cytoplasm] => cardiolipin (1-18:1, 2-16:1, 3-16:1, 4-18:1) [mitochondrial membrane] + 1-acylglycerophosphocholine (16:0) [mitochondrial membrane]. MLCL (1-18:1, 2-16:1, 4-18:1):PC (1-16:0, 2-16:1) acyltransferase, mitochondrial membrane (No1), encoded by TAZ1.
- cardiolipin (1-18:1, 2-16:1, 3-16:1, 4-18:1) [mitochondrial membrane] => 1.40191 cardiolipin backbone [mitochondrial membrane] + 0.508826 C16:1 chain [cytoplasm] + 0.564934 C18:1 chain [cytoplasm]. cardiolipin (1-18:1, 2-16:1, 3-16:1, 4-18:1) [mitochondrial membrane] SLIME rxn, no gene assigned.
- cardiolipin (1-18:1, 2-16:1, 3-16:1, 4-18:1) [mitochondrial membrane] + 1-acylglycerophosphocholine (16:0) [mitochondrial membrane] + 8.2305e-06 prot_Q06510 [cytoplasm] => monolysocardiolipin (2-16:1, 3-16:1, 4-18:1) [mitochondrial membrane] + phosphatidylcholine (1-16:0, 2-18:1) [mitochondrial membrane]. MLCL (2-16:1, 3-16:1, 4-18:1):PC (1-16:0, 2-18:1) acyltransferase, mitochondrial membrane (reversible) (No1), encoded by TAZ1.
- monolysocardiolipin (2-16:1, 3-16:1, 4-18:1) [mitochondrial membrane] + phosphatidylcholine (1-16:0, 2-16:1) [mitochondrial membrane] + 8.2305e-06 prot_Q06510 [cytoplasm] => cardiolipin (1-16:1, 2-16:1, 3-16:1, 4-18:1) [mitochondrial membrane] + 1-acylglycerophosphocholine (16:0) [mitochondrial membrane]. MLCL (2-16:1, 3-16:1, 4-18:1):PC (1-16:0, 2-16:1) acyltransferase, mitochondrial membrane (No1), encoded by TAZ1.
- cardiolipin (1-16:1, 2-16:1, 3-16:1, 4-18:1) [mitochondrial membrane] => 1.37386 cardiolipin backbone [mitochondrial membrane] + 0.763239 C16:1 chain [cytoplasm] + 0.282467 C18:1 chain [cytoplasm]. cardiolipin (1-16:1, 2-16:1, 3-16:1, 4-18:1) [mitochondrial membrane] SLIME rxn, no gene assigned.
- cardiolipin (1-16:1, 2-16:1, 3-16:1, 4-18:1) [mitochondrial membrane] + 1-acylglycerophosphocholine (16:0) [mitochondrial membrane] + 8.2305e-06 prot_Q06510 [cytoplasm] => monolysocardiolipin (2-16:1, 3-16:1, 4-18:1) [mitochondrial membrane] + phosphatidylcholine (1-16:0, 2-16:1) [mitochondrial membrane]. MLCL (2-16:1, 3-16:1, 4-18:1):PC (1-16:0, 2-16:1) acyltransferase, mitochondrial membrane (reversible) (No1), encoded by TAZ1.
- monolysocardiolipin (2-16:1, 3-16:1, 4-18:1) [mitochondrial membrane] + phosphatidylcholine (1-16:1, 2-16:1) [mitochondrial membrane] + 8.2305e-06 prot_Q06510 [cytoplasm] => cardiolipin (1-16:1, 2-16:1, 3-16:1, 4-18:1) [mitochondrial membrane] + 1-acylglycerophosphocholine (16:1) [mitochondrial membrane]. MLCL (2-16:1, 3-16:1, 4-18:1):PC (1-16:1, 2-16:1) acyltransferase, mitochondrial membrane (No1), encoded by TAZ1.
- cardiolipin (1-16:1, 2-16:1, 3-16:1, 4-18:1) [mitochondrial membrane] + 1-acylglycerophosphocholine (16:1) [mitochondrial membrane] + 8.2305e-06 prot_Q06510 [cytoplasm] => monolysocardiolipin (2-16:1, 3-16:1, 4-18:1) [mitochondrial membrane] + phosphatidylcholine (1-16:1, 2-16:1) [mitochondrial membrane]. MLCL (2-16:1, 3-16:1, 4-18:1):PC (1-16:1, 2-16:1) acyltransferase, mitochondrial membrane (reversible) (No1), encoded by TAZ1.
- monolysocardiolipin (2-16:1, 3-16:1, 4-18:1) [mitochondrial membrane] + phosphatidylcholine (1-18:0, 2-16:1) [mitochondrial membrane] + 8.2305e-06 prot_Q06510 [cytoplasm] => cardiolipin (1-16:1, 2-16:1, 3-16:1, 4-18:1) [mitochondrial membrane] + 1-acylglycerophosphocholine (18:0) [mitochondrial membrane]. MLCL (2-16:1, 3-16:1, 4-18:1):PC (1-18:0, 2-16:1) acyltransferase, mitochondrial membrane (No1), encoded by TAZ1.
- cardiolipin (1-16:1, 2-16:1, 3-16:1, 4-18:1) [mitochondrial membrane] + 1-acylglycerophosphocholine (18:0) [mitochondrial membrane] + 8.2305e-06 prot_Q06510 [cytoplasm] => monolysocardiolipin (2-16:1, 3-16:1, 4-18:1) [mitochondrial membrane] + phosphatidylcholine (1-18:0, 2-16:1) [mitochondrial membrane]. MLCL (2-16:1, 3-16:1, 4-18:1):PC (1-18:0, 2-16:1) acyltransferase, mitochondrial membrane (reversible) (No1), encoded by TAZ1.
- monolysocardiolipin (2-16:1, 3-16:1, 4-18:1) [mitochondrial membrane] + phosphatidylcholine (1-18:1, 2-16:1) [mitochondrial membrane] + 8.2305e-06 prot_Q06510 [cytoplasm] => cardiolipin (1-16:1, 2-16:1, 3-16:1, 4-18:1) [mitochondrial membrane] + 1-acylglycerophosphocholine (18:1) [mitochondrial membrane]. MLCL (2-16:1, 3-16:1, 4-18:1):PC (1-18:1, 2-16:1) acyltransferase, mitochondrial membrane (No1), encoded by TAZ1.
- cardiolipin (1-16:1, 2-16:1, 3-16:1, 4-18:1) [mitochondrial membrane] + 1-acylglycerophosphocholine (18:1) [mitochondrial membrane] + 8.2305e-06 prot_Q06510 [cytoplasm] => monolysocardiolipin (2-16:1, 3-16:1, 4-18:1) [mitochondrial membrane] + phosphatidylcholine (1-18:1, 2-16:1) [mitochondrial membrane]. MLCL (2-16:1, 3-16:1, 4-18:1):PC (1-18:1, 2-16:1) acyltransferase, mitochondrial membrane (reversible) (No1), encoded by TAZ1.
- monolysocardiolipin (2-16:1, 3-16:1, 4-18:1) [mitochondrial membrane] + phosphatidylcholine (1-16:0, 2-18:1) [mitochondrial membrane] + 8.2305e-06 prot_Q06510 [cytoplasm] => cardiolipin (1-18:1, 2-16:1, 3-16:1, 4-18:1) [mitochondrial membrane] + 1-acylglycerophosphocholine (16:0) [mitochondrial membrane]. MLCL (2-16:1, 3-16:1, 4-18:1):PC (1-16:0, 2-18:1) acyltransferase, mitochondrial membrane (No1), encoded by TAZ1.
- cardiolipin (1-18:1, 2-16:1, 3-16:1, 4-18:1) [mitochondrial membrane] + 1-acylglycerophosphocholine (16:1) [mitochondrial membrane] + 8.2305e-06 prot_Q06510 [cytoplasm] => monolysocardiolipin (2-16:1, 3-16:1, 4-18:1) [mitochondrial membrane] + phosphatidylcholine (1-16:1, 2-18:1) [mitochondrial membrane]. MLCL (2-16:1, 3-16:1, 4-18:1):PC (1-16:1, 2-18:1) acyltransferase, mitochondrial membrane (reversible) (No1), encoded by TAZ1.
- monolysocardiolipin (2-16:1, 3-16:1, 4-18:1) [mitochondrial membrane] + phosphatidylcholine (1-16:1, 2-18:1) [mitochondrial membrane] + 8.2305e-06 prot_Q06510 [cytoplasm] => cardiolipin (1-18:1, 2-16:1, 3-16:1, 4-18:1) [mitochondrial membrane] + 1-acylglycerophosphocholine (16:1) [mitochondrial membrane]. MLCL (2-16:1, 3-16:1, 4-18:1):PC (1-16:1, 2-18:1) acyltransferase, mitochondrial membrane (No1), encoded by TAZ1.
- cardiolipin (1-18:1, 2-16:1, 3-16:1, 4-18:1) [mitochondrial membrane] + 1-acylglycerophosphocholine (18:0) [mitochondrial membrane] + 8.2305e-06 prot_Q06510 [cytoplasm] => monolysocardiolipin (2-16:1, 3-16:1, 4-18:1) [mitochondrial membrane] + phosphatidylcholine (1-18:0, 2-18:1) [mitochondrial membrane]. MLCL (2-16:1, 3-16:1, 4-18:1):PC (1-18:0, 2-18:1) acyltransferase, mitochondrial membrane (reversible) (No1), encoded by TAZ1.
- monolysocardiolipin (2-16:1, 3-16:1, 4-18:1) [mitochondrial membrane] + phosphatidylcholine (1-18:0, 2-18:1) [mitochondrial membrane] + 8.2305e-06 prot_Q06510 [cytoplasm] => cardiolipin (1-18:1, 2-16:1, 3-16:1, 4-18:1) [mitochondrial membrane] + 1-acylglycerophosphocholine (18:0) [mitochondrial membrane]. MLCL (2-16:1, 3-16:1, 4-18:1):PC (1-18:0, 2-18:1) acyltransferase, mitochondrial membrane (No1), encoded by TAZ1.
- cardiolipin (1-18:1, 2-16:1, 3-16:1, 4-18:1) [mitochondrial membrane] + 1-acylglycerophosphocholine (18:1) [mitochondrial membrane] + 8.2305e-06 prot_Q06510 [cytoplasm] => monolysocardiolipin (2-16:1, 3-16:1, 4-18:1) [mitochondrial membrane] + phosphatidylcholine (1-18:1, 2-18:1) [mitochondrial membrane]. MLCL (2-16:1, 3-16:1, 4-18:1):PC (1-18:1, 2-18:1) acyltransferase, mitochondrial membrane (reversible) (No1), encoded by TAZ1.
- monolysocardiolipin (2-16:1, 3-16:1, 4-18:1) [mitochondrial membrane] + phosphatidylcholine (1-18:1, 2-18:1) [mitochondrial membrane] + 8.2305e-06 prot_Q06510 [cytoplasm] => cardiolipin (1-18:1, 2-16:1, 3-16:1, 4-18:1) [mitochondrial membrane] + 1-acylglycerophosphocholine (18:1) [mitochondrial membrane]. MLCL (2-16:1, 3-16:1, 4-18:1):PC (1-18:1, 2-18:1) acyltransferase, mitochondrial membrane (No1), encoded by TAZ1.
- cardiolipin (1-18:1, 2-16:1, 3-16:1, 4-18:1) [mitochondrial membrane] + 1-acylglycerophosphocholine (16:0) [mitochondrial membrane] + 8.2305e-06 prot_Q06510 [cytoplasm] => monolysocardiolipin (1-18:1, 2-16:1, 4-18:1) [mitochondrial membrane] + phosphatidylcholine (1-16:0, 2-16:1) [mitochondrial membrane]. MLCL (1-18:1, 2-16:1, 4-18:1):PC (1-16:0, 2-16:1) acyltransferase, mitochondrial membrane (reversible) (No1), encoded by TAZ1.
- monolysocardiolipin (1-18:1, 2-16:1, 4-18:1) [mitochondrial membrane] + phosphatidylcholine (1-16:1, 2-16:1) [mitochondrial membrane] + 8.2305e-06 prot_Q06510 [cytoplasm] => cardiolipin (1-18:1, 2-16:1, 3-16:1, 4-18:1) [mitochondrial membrane] + 1-acylglycerophosphocholine (16:1) [mitochondrial membrane]. MLCL (1-18:1, 2-16:1, 4-18:1):PC (1-16:1, 2-16:1) acyltransferase, mitochondrial membrane (No1), encoded by TAZ1.
- cardiolipin (1-18:1, 2-16:1, 3-16:1, 4-18:1) [mitochondrial membrane] + 1-acylglycerophosphocholine (16:1) [mitochondrial membrane] + 8.2305e-06 prot_Q06510 [cytoplasm] => monolysocardiolipin (1-18:1, 2-16:1, 4-18:1) [mitochondrial membrane] + phosphatidylcholine (1-16:1, 2-16:1) [mitochondrial membrane]. MLCL (1-18:1, 2-16:1, 4-18:1):PC (1-16:1, 2-16:1) acyltransferase, mitochondrial membrane (reversible) (No1), encoded by TAZ1.
- monolysocardiolipin (1-18:1, 2-16:1, 4-18:1) [mitochondrial membrane] + phosphatidylcholine (1-18:0, 2-16:1) [mitochondrial membrane] + 8.2305e-06 prot_Q06510 [cytoplasm] => cardiolipin (1-18:1, 2-16:1, 3-16:1, 4-18:1) [mitochondrial membrane] + 1-acylglycerophosphocholine (18:0) [mitochondrial membrane]. MLCL (1-18:1, 2-16:1, 4-18:1):PC (1-18:0, 2-16:1) acyltransferase, mitochondrial membrane (No1), encoded by TAZ1.
- cardiolipin (1-18:1, 2-16:1, 3-16:1, 4-18:1) [mitochondrial membrane] + 1-acylglycerophosphocholine (18:0) [mitochondrial membrane] + 8.2305e-06 prot_Q06510 [cytoplasm] => monolysocardiolipin (1-18:1, 2-16:1, 4-18:1) [mitochondrial membrane] + phosphatidylcholine (1-18:0, 2-16:1) [mitochondrial membrane]. MLCL (1-18:1, 2-16:1, 4-18:1):PC (1-18:0, 2-16:1) acyltransferase, mitochondrial membrane (reversible) (No1), encoded by TAZ1.
- monolysocardiolipin (1-18:1, 2-16:1, 4-18:1) [mitochondrial membrane] + phosphatidylcholine (1-18:1, 2-16:1) [mitochondrial membrane] + 8.2305e-06 prot_Q06510 [cytoplasm] => cardiolipin (1-18:1, 2-16:1, 3-16:1, 4-18:1) [mitochondrial membrane] + 1-acylglycerophosphocholine (18:1) [mitochondrial membrane]. MLCL (1-18:1, 2-16:1, 4-18:1):PC (1-18:1, 2-16:1) acyltransferase, mitochondrial membrane (No1), encoded by TAZ1.
- cardiolipin (1-18:1, 2-16:1, 3-16:1, 4-18:1) [mitochondrial membrane] + 1-acylglycerophosphocholine (18:1) [mitochondrial membrane] + 8.2305e-06 prot_Q06510 [cytoplasm] => monolysocardiolipin (1-18:1, 2-16:1, 4-18:1) [mitochondrial membrane] + phosphatidylcholine (1-18:1, 2-16:1) [mitochondrial membrane]. MLCL (1-18:1, 2-16:1, 4-18:1):PC (1-18:1, 2-16:1) acyltransferase, mitochondrial membrane (reversible) (No1), encoded by TAZ1.
- monolysocardiolipin (1-18:1, 2-16:1, 4-18:1) [mitochondrial membrane] + phosphatidylcholine (1-16:0, 2-18:1) [mitochondrial membrane] + 8.2305e-06 prot_Q06510 [cytoplasm] => 1-acylglycerophosphocholine (16:0) [mitochondrial membrane] + cardiolipin (1-18:1, 2-16:1, 3-18:1, 4-18:1) [mitochondrial membrane]. MLCL (1-18:1, 2-16:1, 4-18:1):PC (1-16:0, 2-18:1) acyltransferase, mitochondrial membrane (No1), encoded by TAZ1.
- cardiolipin (1-16:1, 2-16:1, 3-16:0, 4-16:1) [mitochondrial membrane] + 1-acylglycerophosphocholine (16:0) [mitochondrial membrane] + 8.2305e-06 prot_Q06510 [cytoplasm] => monolysocardiolipin (2-16:1, 3-16:0, 4-16:1) [mitochondrial membrane] + phosphatidylcholine (1-16:0, 2-16:1) [mitochondrial membrane]. MLCL (2-16:1, 3-16:0, 4-16:1):PC (1-16:0, 2-16:1) acyltransferase, mitochondrial membrane (reversible) (No1), encoded by TAZ1.
- monolysocardiolipin (2-16:1, 3-16:0, 4-16:1) [mitochondrial membrane] + phosphatidylcholine (1-16:1, 2-16:1) [mitochondrial membrane] + 8.2305e-06 prot_Q06510 [cytoplasm] => cardiolipin (1-16:1, 2-16:1, 3-16:0, 4-16:1) [mitochondrial membrane] + 1-acylglycerophosphocholine (16:1) [mitochondrial membrane]. MLCL (2-16:1, 3-16:0, 4-16:1):PC (1-16:1, 2-16:1) acyltransferase, mitochondrial membrane (No1), encoded by TAZ1.
- cardiolipin (1-16:1, 2-16:1, 3-16:0, 4-16:1) [mitochondrial membrane] + 1-acylglycerophosphocholine (16:1) [mitochondrial membrane] + 8.2305e-06 prot_Q06510 [cytoplasm] => monolysocardiolipin (2-16:1, 3-16:0, 4-16:1) [mitochondrial membrane] + phosphatidylcholine (1-16:1, 2-16:1) [mitochondrial membrane]. MLCL (2-16:1, 3-16:0, 4-16:1):PC (1-16:1, 2-16:1) acyltransferase, mitochondrial membrane (reversible) (No1), encoded by TAZ1.
- monolysocardiolipin (2-16:1, 3-16:0, 4-16:1) [mitochondrial membrane] + phosphatidylcholine (1-18:0, 2-16:1) [mitochondrial membrane] + 8.2305e-06 prot_Q06510 [cytoplasm] => cardiolipin (1-16:1, 2-16:1, 3-16:0, 4-16:1) [mitochondrial membrane] + 1-acylglycerophosphocholine (18:0) [mitochondrial membrane]. MLCL (2-16:1, 3-16:0, 4-16:1):PC (1-18:0, 2-16:1) acyltransferase, mitochondrial membrane (No1), encoded by TAZ1.
- cardiolipin (1-16:1, 2-16:1, 3-16:0, 4-16:1) [mitochondrial membrane] + 1-acylglycerophosphocholine (18:0) [mitochondrial membrane] + 8.2305e-06 prot_Q06510 [cytoplasm] => monolysocardiolipin (2-16:1, 3-16:0, 4-16:1) [mitochondrial membrane] + phosphatidylcholine (1-18:0, 2-16:1) [mitochondrial membrane]. MLCL (2-16:1, 3-16:0, 4-16:1):PC (1-18:0, 2-16:1) acyltransferase, mitochondrial membrane (reversible) (No1), encoded by TAZ1.
- monolysocardiolipin (2-16:1, 3-16:0, 4-16:1) [mitochondrial membrane] + phosphatidylcholine (1-18:1, 2-16:1) [mitochondrial membrane] + 8.2305e-06 prot_Q06510 [cytoplasm] => cardiolipin (1-16:1, 2-16:1, 3-16:0, 4-16:1) [mitochondrial membrane] + 1-acylglycerophosphocholine (18:1) [mitochondrial membrane]. MLCL (2-16:1, 3-16:0, 4-16:1):PC (1-18:1, 2-16:1) acyltransferase, mitochondrial membrane (No1), encoded by TAZ1.
- cardiolipin (1-16:1, 2-16:1, 3-16:0, 4-16:1) [mitochondrial membrane] + 1-acylglycerophosphocholine (18:1) [mitochondrial membrane] + 8.2305e-06 prot_Q06510 [cytoplasm] => monolysocardiolipin (2-16:1, 3-16:0, 4-16:1) [mitochondrial membrane] + phosphatidylcholine (1-18:1, 2-16:1) [mitochondrial membrane]. MLCL (2-16:1, 3-16:0, 4-16:1):PC (1-18:1, 2-16:1) acyltransferase, mitochondrial membrane (reversible) (No1), encoded by TAZ1.
- monolysocardiolipin (2-16:1, 3-16:0, 4-16:1) [mitochondrial membrane] + phosphatidylcholine (1-16:0, 2-18:1) [mitochondrial membrane] + 8.2305e-06 prot_Q06510 [cytoplasm] => cardiolipin (1-18:1, 2-16:1, 3-16:0, 4-16:1) [mitochondrial membrane] + 1-acylglycerophosphocholine (16:0) [mitochondrial membrane]. MLCL (2-16:1, 3-16:0, 4-16:1):PC (1-16:0, 2-18:1) acyltransferase, mitochondrial membrane (No1), encoded by TAZ1.
- cardiolipin (1-18:1, 2-16:1, 3-16:0, 4-16:1) [mitochondrial membrane] + 1-acylglycerophosphocholine (16:0) [mitochondrial membrane] + 8.2305e-06 prot_Q06510 [cytoplasm] => monolysocardiolipin (2-16:1, 3-16:0, 4-16:1) [mitochondrial membrane] + phosphatidylcholine (1-16:0, 2-18:1) [mitochondrial membrane]. MLCL (2-16:1, 3-16:0, 4-16:1):PC (1-16:0, 2-18:1) acyltransferase, mitochondrial membrane (reversible) (No1), encoded by TAZ1.
- monolysocardiolipin (2-16:1, 3-16:0, 4-16:1) [mitochondrial membrane] + phosphatidylcholine (1-16:1, 2-18:1) [mitochondrial membrane] + 8.2305e-06 prot_Q06510 [cytoplasm] => cardiolipin (1-18:1, 2-16:1, 3-16:0, 4-16:1) [mitochondrial membrane] + 1-acylglycerophosphocholine (16:1) [mitochondrial membrane]. MLCL (2-16:1, 3-16:0, 4-16:1):PC (1-16:1, 2-18:1) acyltransferase, mitochondrial membrane (No1), encoded by TAZ1.
- cardiolipin (1-18:1, 2-16:1, 3-16:0, 4-16:1) [mitochondrial membrane] + 1-acylglycerophosphocholine (16:1) [mitochondrial membrane] + 8.2305e-06 prot_Q06510 [cytoplasm] => monolysocardiolipin (2-16:1, 3-16:0, 4-16:1) [mitochondrial membrane] + phosphatidylcholine (1-16:1, 2-18:1) [mitochondrial membrane]. MLCL (2-16:1, 3-16:0, 4-16:1):PC (1-16:1, 2-18:1) acyltransferase, mitochondrial membrane (reversible) (No1), encoded by TAZ1.
- monolysocardiolipin (2-16:1, 3-16:0, 4-16:1) [mitochondrial membrane] + phosphatidylcholine (1-18:0, 2-18:1) [mitochondrial membrane] + 8.2305e-06 prot_Q06510 [cytoplasm] => cardiolipin (1-18:1, 2-16:1, 3-16:0, 4-16:1) [mitochondrial membrane] + 1-acylglycerophosphocholine (18:0) [mitochondrial membrane]. MLCL (2-16:1, 3-16:0, 4-16:1):PC (1-18:0, 2-18:1) acyltransferase, mitochondrial membrane (No1), encoded by TAZ1.
- cardiolipin (1-18:1, 2-16:1, 3-16:0, 4-16:1) [mitochondrial membrane] + 1-acylglycerophosphocholine (18:0) [mitochondrial membrane] + 8.2305e-06 prot_Q06510 [cytoplasm] => monolysocardiolipin (2-16:1, 3-16:0, 4-16:1) [mitochondrial membrane] + phosphatidylcholine (1-18:0, 2-18:1) [mitochondrial membrane]. MLCL (2-16:1, 3-16:0, 4-16:1):PC (1-18:0, 2-18:1) acyltransferase, mitochondrial membrane (reversible) (No1), encoded by TAZ1.
- phosphatidylcholine (1-18:0, 2-18:1) [mitochondrial membrane] => phosphatidylcholine (1-18:0, 2-18:1) [endoplasmic reticulum membrane]. phosphatidylcholine (1-18:0, 2-18:1) transport, ER membrane-mitochondrial membrane (reversible), no gene assigned.
- phosphatidylcholine (1-18:0, 2-18:1) [endoplasmic reticulum membrane] => 0.772143 phosphatidylcholine backbone [endoplasmic reticulum membrane] + 0.284483 C18:0 chain [cytoplasm] + 0.282467 C18:1 chain [cytoplasm]. phosphatidylcholine (1-18:0, 2-18:1) [endoplasmic reticulum membrane] SLIME rxn, no gene assigned.
- phosphatidylcholine (1-18:0, 2-18:1) [endoplasmic reticulum membrane] => phosphatidylcholine (1-18:0, 2-18:1) [lipid particle]. phosphatidylcholine (1-18:0, 2-18:1) transport, ER membrane-lipid particle, no gene assigned.
- phosphatidylcholine (1-18:0, 2-18:1) [lipid particle] => phosphatidylcholine (1-18:0, 2-18:1) [endoplasmic reticulum membrane]. phosphatidylcholine (1-18:0, 2-18:1) transport, ER membrane-lipid particle (reversible), no gene assigned.
- phosphatidylcholine (1-18:0, 2-18:1) [endoplasmic reticulum membrane] => phosphatidylcholine (1-18:0, 2-18:1) [mitochondrial membrane]. phosphatidylcholine (1-18:0, 2-18:1) transport, ER membrane-mitochondrial membrane, no gene assigned.
- monolysocardiolipin (2-16:1, 3-16:0, 4-18:1) [mitochondrial membrane] + phosphatidylcholine (1-18:0, 2-18:1) [mitochondrial membrane] + 8.2305e-06 prot_Q06510 [cytoplasm] => cardiolipin (1-18:1, 2-16:1, 3-16:0, 4-18:1) [mitochondrial membrane] + 1-acylglycerophosphocholine (18:0) [mitochondrial membrane]. MLCL (2-16:1, 3-16:0, 4-18:1):PC (1-18:0, 2-18:1) acyltransferase, mitochondrial membrane (No1), encoded by TAZ1.
- cardiolipin (1-18:1, 2-16:1, 3-16:0, 4-18:1) [mitochondrial membrane] + 1-acylglycerophosphocholine (16:0) [mitochondrial membrane] + 8.2305e-06 prot_Q06510 [cytoplasm] => monolysocardiolipin (2-16:1, 3-16:0, 4-18:1) [mitochondrial membrane] + phosphatidylcholine (1-16:0, 2-18:1) [mitochondrial membrane]. MLCL (2-16:1, 3-16:0, 4-18:1):PC (1-16:0, 2-18:1) acyltransferase, mitochondrial membrane (reversible) (No1), encoded by TAZ1.
- monolysocardiolipin (2-16:1, 3-16:0, 4-18:1) [mitochondrial membrane] + phosphatidylcholine (1-16:0, 2-16:1) [mitochondrial membrane] + 8.2305e-06 prot_Q06510 [cytoplasm] => cardiolipin (1-16:1, 2-16:1, 3-16:0, 4-18:1) [mitochondrial membrane] + 1-acylglycerophosphocholine (16:0) [mitochondrial membrane]. MLCL (2-16:1, 3-16:0, 4-18:1):PC (1-16:0, 2-16:1) acyltransferase, mitochondrial membrane (No1), encoded by TAZ1.
- cardiolipin (1-16:1, 2-16:1, 3-16:0, 4-18:1) [mitochondrial membrane] => 1.37789 cardiolipin backbone [mitochondrial membrane] + 0.256429 C16:0 chain [cytoplasm] + 0.508826 C16:1 chain [cytoplasm] + 0.282467 C18:1 chain [cytoplasm]. cardiolipin (1-16:1, 2-16:1, 3-16:0, 4-18:1) [mitochondrial membrane] SLIME rxn, no gene assigned.
- H2O [mitochondrial membrane] + cardiolipin (1-16:1, 2-16:1, 3-16:0, 4-18:1) [mitochondrial membrane] + 1.7253e-06 prot_P53264 [cytoplasm] => H+ [mitochondrial membrane] + palmitate [mitochondrial membrane] + monolysocardiolipin (1-16:1, 2-16:1, 4-18:1) [mitochondrial membrane]. CL (1-16:1, 2-16:1, 3-16:0, 4-18:1) phospholipase (3-position), mitochondrial membrane (No1), encoded by CLD1.
- monolysocardiolipin (1-16:1, 2-16:1, 4-18:1) [mitochondrial membrane] + phosphatidylcholine (1-16:0, 2-16:1) [mitochondrial membrane] + 8.2305e-06 prot_Q06510 [cytoplasm] => cardiolipin (1-16:1, 2-16:1, 3-16:1, 4-18:1) [mitochondrial membrane] + 1-acylglycerophosphocholine (16:0) [mitochondrial membrane]. MLCL (1-16:1, 2-16:1, 4-18:1):PC (1-16:0, 2-16:1) acyltransferase, mitochondrial membrane (No1), encoded by TAZ1.
- cardiolipin (1-16:1, 2-16:1, 3-16:1, 4-18:1) [mitochondrial membrane] + 1-acylglycerophosphocholine (16:0) [mitochondrial membrane] + 8.2305e-06 prot_Q06510 [cytoplasm] => monolysocardiolipin (1-16:1, 2-16:1, 4-18:1) [mitochondrial membrane] + phosphatidylcholine (1-16:0, 2-16:1) [mitochondrial membrane]. MLCL (1-16:1, 2-16:1, 4-18:1):PC (1-16:0, 2-16:1) acyltransferase, mitochondrial membrane (reversible) (No1), encoded by TAZ1.
- monolysocardiolipin (1-16:1, 2-16:1, 4-18:1) [mitochondrial membrane] + phosphatidylcholine (1-16:1, 2-16:1) [mitochondrial membrane] + 8.2305e-06 prot_Q06510 [cytoplasm] => cardiolipin (1-16:1, 2-16:1, 3-16:1, 4-18:1) [mitochondrial membrane] + 1-acylglycerophosphocholine (16:1) [mitochondrial membrane]. MLCL (1-16:1, 2-16:1, 4-18:1):PC (1-16:1, 2-16:1) acyltransferase, mitochondrial membrane (No1), encoded by TAZ1.
- cardiolipin (1-16:1, 2-16:1, 3-16:1, 4-18:1) [mitochondrial membrane] + 1-acylglycerophosphocholine (16:1) [mitochondrial membrane] + 8.2305e-06 prot_Q06510 [cytoplasm] => monolysocardiolipin (1-16:1, 2-16:1, 4-18:1) [mitochondrial membrane] + phosphatidylcholine (1-16:1, 2-16:1) [mitochondrial membrane]. MLCL (1-16:1, 2-16:1, 4-18:1):PC (1-16:1, 2-16:1) acyltransferase, mitochondrial membrane (reversible) (No1), encoded by TAZ1.
- monolysocardiolipin (1-16:1, 2-16:1, 4-18:1) [mitochondrial membrane] + phosphatidylcholine (1-18:0, 2-16:1) [mitochondrial membrane] + 8.2305e-06 prot_Q06510 [cytoplasm] => cardiolipin (1-16:1, 2-16:1, 3-16:1, 4-18:1) [mitochondrial membrane] + 1-acylglycerophosphocholine (18:0) [mitochondrial membrane]. MLCL (1-16:1, 2-16:1, 4-18:1):PC (1-18:0, 2-16:1) acyltransferase, mitochondrial membrane (No1), encoded by TAZ1.
- cardiolipin (1-16:1, 2-16:1, 3-16:1, 4-18:1) [mitochondrial membrane] + 1-acylglycerophosphocholine (18:0) [mitochondrial membrane] + 8.2305e-06 prot_Q06510 [cytoplasm] => monolysocardiolipin (1-16:1, 2-16:1, 4-18:1) [mitochondrial membrane] + phosphatidylcholine (1-18:0, 2-16:1) [mitochondrial membrane]. MLCL (1-16:1, 2-16:1, 4-18:1):PC (1-18:0, 2-16:1) acyltransferase, mitochondrial membrane (reversible) (No1), encoded by TAZ1.